Cardiolipin Biosynthesis CL(16:1(9Z)/18:3(6Z,9Z,12Z)/20:0/20:4(8Z,11Z,14Z,17Z)) (SMP0084274, PW085292)

Organism: Caenorhabditis elegans
Category: Metabolite Pathway / Metabolic

Description
Cardiolipin (CL) is an important component of the inner mitochondrial membrane where it constitutes about 20% of the total lipid composition. It is essential for the optimal function of numerous enzymes that are involved in mitochondrial energy metabolism (Wikipedia). Cardiolipin biosynthesis occurs mainly in the mitochondria, but there also exists an alternative synthesis route for CDP-diacylglycerol that takes place in the endoplasmic reticulum. This second route may supplement this pathway. All membrane-localized enzymes are coloured dark green in the image. First, dihydroxyacetone phosphate (or glycerone phosphate) from glycolysis is used by the cytosolic enzyme glycerol-3-phosphate dehydrogenase [NAD(+)] to synthesize sn-glycerol 3-phosphate. Second, the mitochondrial outer membrane enzyme glycerol-3-phosphate acyltransferase esterifies an acyl-group to the sn-1 position of sn-glycerol 3-phosphate to form 1-acyl-sn-glycerol 3-phosphate (lysophosphatidic acid or LPA). Third, the enzyme 1-acyl-sn-glycerol-3-phosphate acyltransferase converts LPA into phosphatidic acid (PA or 1,2-diacyl-sn-glycerol 3-phosphate) by esterifying an acyl-group to the sn-2 position of the glycerol backbone. PA is then transferred to the inner mitochondrial membrane to continue cardiolipin synthesis. Fourth, magnesium-dependent phosphatidate cytidylyltransferase catalyzes the conversion of PA into CDP-diacylglycerol. Fifth, CDP-diacylglycerol--glycerol-3-phosphate 3-phosphatidyltransferase synthesizes phosphatidylglycerophosphate (PGP). Sixth, phosphatidylglycerophosphatase and protein-tyrosine phosphatase dephosphorylates PGP to form phosphatidylglycerol (PG). Last, cardiolipin synthase catalyzes the synthesis of cardiolipin by transferring a phosphatidyl group from a second CDP-diacylglycerol to PG.

Reactions and transport
1. NADH + Dihydroxyacetone phosphate + Hydrogen Ion => NAD + Glycerol 3-phosphate; catalyst: Glycerol-3-phosphate dehydrogenase [NAD(+)], cytoplasmic (gpdh-2)
2. Palmitoleyl-CoA + Glycerol 3-phosphate => Coenzyme A + LPA(16:1(9Z)/0:0); catalyst: Probable glycerol-3-phosphate acyltransferase, mitochondrial (acl-6)
3. LPA(16:1(9Z)/0:0) + gamma-Linolenoyl-CoA => Coenzyme A + PA(16:1(9Z)/18:3(6Z,9Z,12Z)); catalyst: Putative 1-acyl-sn-glycerol-3-phosphate acyltransferase acl-1 (acl-1)
4. Transport: PA(16:1(9Z)/18:3(6Z,9Z,12Z)) [Mitochondrial Outer Membrane] => PA(16:1(9Z)/18:3(6Z,9Z,12Z)) [Mitochondrial Inner Membrane]
5. PA(16:1(9Z)/18:3(6Z,9Z,12Z)) + Cytidine triphosphate => CDP-DG(16:1(9Z)/18:3(6Z,9Z,12Z)) + Pyrophosphate; catalyst: Phosphatidate cytidylyltransferase (cdgs-1); EC 2.7.7.41
6. CDP-DG(16:1(9Z)/18:3(6Z,9Z,12Z)) + Glycerol 3-phosphate => Cytidine monophosphate + PGP(16:1(9Z)/18:3(6Z,9Z,12Z)); catalyst: CDP-diacylglycerol--glycerol-3-phosphate 3-phosphatidyltransferase (pgs-1); EC 2.7.8.5
7. Water + PGP(16:1(9Z)/18:3(6Z,9Z,12Z)) => PG(16:1(9Z)/18:3(6Z,9Z,12Z)) + Phosphate; catalyst: Uncharacterized protein (F13D11.3)
8. PG(16:1(9Z)/18:3(6Z,9Z,12Z)) + CDP-DG(20:0/20:4(8Z,11Z,14Z,17Z)) => Cytidine monophosphate + CL(16:1(9Z)/18:3(6Z,9Z,12Z)/20:0/20:4(8Z,11Z,14Z,17Z)); catalyst: Probable cardiolipin synthase (CMP-forming) (crls-1)

Linked pathways
Glycolysis via Dihydroxyacetone phosphate

Proteins
Probable glycerol-3-phosphate dehydrogenase 2 (gpdh-2, P34517); Probable cardiolipin synthase (CMP-forming) (crls-1, O01916); Uncharacterized protein (F13D11.3, Q19388); CDP-diacylglycerol--glycerol-3-phosphate 3-phosphatidyltransferase (pgs-1, Q9BL79); Phosphatidate cytidylyltransferase (cdgs-1, P53439); Putative 1-acyl-sn-glycerol-3-phosphate acyltransferase acl-1 (acl-1, Q93841); Probable glycerol-3-phosphate acyltransferase, mitochondrial (acl-6, Q22949)

Metabolites
CDP-DG(16:1(9Z)/18:3(6Z,9Z,12Z)); CDP-DG(20:0/20:4(8Z,11Z,14Z,17Z)); CL(16:1(9Z)/18:3(6Z,9Z,12Z)/20:0/20:4(8Z,11Z,14Z,17Z)); Coenzyme A; Cytidine monophosphate; Cytidine triphosphate; Dihydroxyacetone phosphate; Glycerol 3-phosphate; Hydrogen Ion; LPA(16:1(9Z)/0:0); NAD; NADH; PA(16:1(9Z)/18:3(6Z,9Z,12Z)); PG(16:1(9Z)/18:3(6Z,9Z,12Z)); PGP(16:1(9Z)/18:3(6Z,9Z,12Z)); Palmitoleyl-CoA; Phosphate; Pyrophosphate; Water; gamma-Linolenoyl-CoA

References
PMID 22409430, PMID 28978773, PMID 26121959, PMID 7906398, PMID 9851916, PMID 24449268